Eco_iAF1260 (opencobra/cobratoolbox), a genome-scale metabolic model of Escherichia coli str. K-12 substr. MG1655: subsystems with one or two reactions

Glutamate metabolism
- ATP + L_Glutamate + Ammonium => ADP + L_Glutamine + H + Phosphate in the cytosol. glutamine synthetase (EC 6.3.1.2), encoded by glnA or puuA.
- 2_Oxoglutarate + L_Glutamine + H + Nicotinamide adenine dinucleotide phosphate reduced => 2 L_Glutamate + NADP+ in the cytosol. glutamate synthase NADPH (EC 1.4.1.13), encoded by gltB and gltD.

tRNA charging
- ATP + tRNA Tyr + L_Tyrosine => AMP + Diphosphate + L Tyrosyl tRNA Tyr in the cytosol. tyrosyl tRNA synthetase (EC 6.1.1.1), encoded by tyrS.
- ATP + tRNA Val + L_Valine => AMP + Diphosphate + L Valyl tRNA Val in the cytosol. Valyl tRNA synthetase (EC 6.1.1.9), encoded by valS.